AGORA2 Escherichia coli 2730350: Pyruvate metabolism
Organism: Escherichia coli 2730350
34 reactions and 67 genes.

- (3S)-citramalyl-CoA(5-) <-> H2O + itaconyl-CoA(5-) in the cytosol. L-Citramalyl-CoA hydro-lyase, encoded by EC2730350_RS19045.
- Aminoacetaldehyde + H2O + NAD+ <-> Glycine + 2 H+ + NADH in the cytosol. aldehyde dehydrogenase (aminoacetaldehyde, nad[c]) (EC 1.2.1.3), encoded by WP_001392444.1 or WP_000153502.1 or WP_000115957.1 or WP_001392804.1.
- (R)-Acetoin <-> (S)-Acetoin in the cytosol. (R)-Acetoin racemase, encoded by WP_000816280.1 or EC2730350_RS17385.
- CO2 + NADH + Succinyl-CoA -> 2-Oxoglutarate + CoA + NAD+ in the cytosol. 2-Oxogluterate synthase (EC 1.2.4.2, 1.8.1.4, 2.3.1.61), encoded by EC2730350_RS03500 or EC2730350_RS03505.
- D-Glyceraldehyde + H+ + NADH <-> Glycerol + NAD+ in the cytosol. alcohol dehydrogenase (glycerol) (EC 1.1.1.1), encoded by WP_000737352.1 or EC2730350_RS07460 or EC2730350_RS22320 or EC2730350_RS06495 or WP_000855625.1 or EC2730350_RS18450 or EC2730350_RS01470.
- H2O + (S)-lactaldehyde + NAD+ -> 2 H+ + L-lactate + NADH in the cytosol. Lactaldehyde Dehydrogenase (EC 1.2.1.22), encoded by EC2730350_RS18445 or EC2730350_RS07255.
- L-lactate -> Acetaldehyde + Formate in the cytosol. S lactate acetaldehyde lyase formate forming, encoded by EC2730350_RS23025.
- Acetaldehyde + CoA + NAD+ <-> Acetyl-CoA + H+ + NADH in the cytosol. acetaldehyde dehydrogenase (acetylating) (EC 1.2.1.10), encoded by EC2730350_RS12400 or WP_001391059.1 or EC2730350_RS06495.
- Acetyl-CoA + Carboxybiotin-carboxyl-carrier protein -> Holocarboxylase (biotin covalent bound to Lys residue of apoC) + Malonyl-CoA in the cytosol. Acetyl-CoA:carbon-dioxide ligase (ADP-forming) (EC 6.4.1.2), encoded by EC2730350_RS00855 and EC2730350_RS11795.
- Acetyl-CoA + CO2 + Reduced ferredoxin <-> CoA + Oxidized ferredoxin + H+ + Pyruvate in the cytosol. Pyruvate-flavodoxin oxidoreductase (EC 1.2.7.-) (EC 1.2.7.1), encoded by EC2730350_RS07090.
- 2-Oxobutanoate + H+ + Pyruvate -> (S)-2-Aceto-2-hydroxybutanoate + CO2 in the cytosol. 2-aceto-2-hydroxybutanoate synthase (EC 2.2.1.6), encoded by WP_000168480.1.
- Propanal + Pyruvate <-> 4-Hydroxy-2-oxohexanoate in the cytosol. 4-hydroxy-2-oxohexanoate pyruvate-lyase (propanal-forming), encoded by WP_001013496.1 or EC2730350_RS01600.
- D-lactate + NAD+ <-> H+ + NADH + Pyruvate in the cytosol. D-Lactate Dehydrogenase (EC 1.1.1.28), encoded by (WP_000097369.1 or EC2730350_RS10865 or EC2730350_RS07105) or (WP_000097369.1 or EC2730350_RS10865 or EC2730350_RS07105).
- CoA + Pyruvate -> Acetyl-CoA + Formate in the cytosol. pyruvate formate lyase (EC 2.3.1.54), encoded by (EC2730350_RS04195 or EC2730350_RS16285 or EC2730350_RS20490) or (EC2730350_RS20495 or EC2730350_RS04200 or EC2730350_RS04600).
- Acetyl-CoA + phosphate <-> Acetyl phosphate + CoA in the cytosol. phosphotransacetylase (EC 2.3.1.8), encoded by WP_024169446.1 or EC2730350_RS11700.
- Acetate + ATP <-> Acetyl phosphate + ADP in the cytosol. acetate kinase (EC 2.7.2.1), encoded by (WP_000095707.1 or EC2730350_RS16290 or EC2730350_RS11695) or (WP_001297162.1 or EC2730350_RS16290).
- Acetyl phosphate + H2O -> Acetate + H+ + phosphate in the cytosol. acylphosphatase (2) (EC 3.6.1.7), encoded by EC2730350_RS05025.
- Acetate + Diphosphate -> Acetyl phosphate + phosphate in the cytosol. Pyrophosphate:acetate phosphotransferase, encoded by WP_000661649.1 or EC2730350_RS01460 or WP_000855355.1 or EC2730350_RS02445.
- Formate + H+ -> CO2 + Hydrogen in the cytosol. Formate-hydrogen lyase (EC 1.2.1.2, 1.12.1.2), no gene assigned.
- H2O + Pyruvate + Ubiquinone-8 -> Acetate + CO2 + Ubiquinol-8 in the cytosol. pyruvate oxidase (EC 1.2.2.2), encoded by EC2730350_RS04440.
- H+ + O2 + phosphate + Pyruvate -> Acetyl phosphate + CO2 + Hydrogen peroxide in the cytosol. pyruvate oxidase (EC 1.2.3.3), encoded by WP_000815362.1.
- 2 Ferricytochrome c + L-lactate -> 2 Ferrocytochrome C + 2 H+ + Pyruvate in the cytosol. L-Lactate dehydrogenase, irreversible, encoded by EC2730350_RS18565.
- L-lactate + Ubiquinone-8 -> Pyruvate + Ubiquinol-8 in the cytosol. L-Lactate dehydrogenase (ubiquinone) (EC 1.1.2.3), encoded by EC2730350_RS18565.
- L-lactate + Menaquinone 8 -> Menaquinol 8 + Pyruvate in the cytosol. L-Lactate dehydrogenase (menaquinone) (EC 1.1.2.3), encoded by EC2730350_RS18565.
- glycolaldehyde + H+ + NADH <-> 1,2-Ethanediol + NAD+ in the cytosol. Lactaldehyde reductase (glycolaldehyde), encoded by WP_000013588.1 or EC2730350_RS14180.
- L-malate + NADP+ -> CO2 + NADPH + Pyruvate in the cytosol. Malic Enzyme (NADP) (EC 1.1.1.40), encoded by EC2730350_RS12445 or WP_001392442.1.
- glycerone + Phosphoenolpyruvate -> Dihydroxyacetone phosphate + Pyruvate in the cytosol. Dihydroxyacetone phosphotransferase (EC 2.7.1.121), encoded by EC2730350_RS06275 or EC2730350_RS06275 or EC2730350_RS06275 or EC2730350_RS06280 or EC2730350_RS06275 or EC2730350_RS06285.
- Dihydroxyacetone phosphate -> methylglyoxal + phosphate in the cytosol. Methylglyoxal Synthase (EC 4.2.3.3), encoded by WP_000424181.1 or EC2730350_RS04995.
- Reduced glutathione + methylglyoxal -> (R)-S-lactoylglutathionate(1-) in the cytosol. Lactoylglutathione Lyase (EC 4.4.1.5), encoded by EC2730350_RS08315 or WP_001237796.1.
- H2O + (R)-S-lactoylglutathionate(1-) -> Reduced glutathione + H+ + D-lactate in the cytosol. Hydroxyacylglutathione Hydrolase (EC 3.1.2.6), encoded by WP_001052721.1 or EC2730350_RS00980.
- 2 Ferricytochrome c + D-lactate -> 2 Ferrocytochrome C + 2 H+ + Pyruvate in the cytosol. D-Lactate dehydrogenase irreversible (EC 1.1.2.4, 1.1.2.5), encoded by EC2730350_RS07105 or EC2730350_RS10865 or WP_000097369.1.
- D-lactate + Ubiquinone-8 -> Pyruvate + Ubiquinol-8 in the cytosol. D-lactate dehydrogenase (EC 1.1.2.4), encoded by EC2730350_RS07105 or EC2730350_RS10865 or WP_000097369.1.
- CO2 + H2O + Phosphoenolpyruvate -> H+ + Oxaloacetate + phosphate in the cytosol. phosphoenolpyruvate carboxylase (EC 4.1.1.31), encoded by EC2730350_RS20515 or WP_001005579.1.
- Oxaloacetate + Diphosphate -> CO2 + Phosphoenolpyruvate + phosphate in the cytosol. Pyrophosphate:oxaloacetate carboxy-lyase (transphosphorylating), encoded by WP_000122080.1 or EC2730350_RS14835.

Genes: EC2730350_RS19045, WP_001392444.1, WP_000153502.1, WP_000115957.1, WP_001392804.1, EC2730350_RS12400, WP_001391059.1, EC2730350_RS06495, EC2730350_RS00855, EC2730350_RS11795, WP_000168480.1, WP_000095707.1, EC2730350_RS16290, EC2730350_RS11695, WP_001297162.1, WP_000816280.1, EC2730350_RS17385, EC2730350_RS05025, EC2730350_RS03500, EC2730350_RS03505, WP_000737352.1, EC2730350_RS07460, EC2730350_RS22320, WP_000855625.1, EC2730350_RS18450, EC2730350_RS01470, EC2730350_RS06275, EC2730350_RS06280, EC2730350_RS06285, EC2730350_RS07105, EC2730350_RS10865, WP_000097369.1, WP_001052721.1, EC2730350_RS00980, WP_001013496.1, EC2730350_RS01600, EC2730350_RS23025, EC2730350_RS18445, EC2730350_RS07255, WP_000013588.1, EC2730350_RS14180, EC2730350_RS08315, WP_001237796.1, EC2730350_RS18565, EC2730350_RS12445, WP_001392442.1, WP_000424181.1, EC2730350_RS04995, EC2730350_RS04195, EC2730350_RS16285, EC2730350_RS20490, EC2730350_RS20495, EC2730350_RS04200, EC2730350_RS04600, EC2730350_RS07090, EC2730350_RS04440, EC2730350_RS20515, WP_001005579.1, WP_000661649.1, EC2730350_RS01460, WP_000855355.1, EC2730350_RS02445, WP_000122080.1, EC2730350_RS14835, WP_024169446.1, EC2730350_RS11700, WP_000815362.1